A KEGG organism pathway
Organism: Herbaspirillum sp. DW155 (Prokaryotes > Bacteria > Betaproteobacteria > Herbaspirillum)
Projected from a reference pathway through KEGG orthologs, so not all of it need apply to this organism.

## Reaction sequence 1
1) Pyruvate => (S)-2-Acetolactate. (S)-2-Acetolactate + CO2 <=> 2 Pyruvate (R00226, EC 2.2.1.6). Catalysed by acetolactate synthase I/II/III large subunit: HBDW_16020, HBDW_23840; acetolactate synthase I/III small subunit: ilvN (HBDW_16030).
2) (S)-2-Acetolactate <=> 3-Hydroxy-3-methyl-2-oxobutanoic acid (R05071, EC 1.1.1.86). Catalysed by ketol-acid reductoisomerase: ilvC (HBDW_16040).
3) 3-Hydroxy-3-methyl-2-oxobutanoic acid <=> (R)-2,3-Dihydroxy-3-methylbutanoate. (R)-2,3-Dihydroxy-3-methylbutanoate + NADP+ <=> 3-Hydroxy-3-methyl-2-oxobutanoic acid + NADPH + H+ (R04440, EC 1.1.1.86). Catalysed by ketol-acid reductoisomerase: ilvC.
* Alternative to steps 2-3: (S)-2-Acetolactate => (R)-2,3-Dihydroxy-3-methylbutanoate. (R)-2,3-Dihydroxy-3-methylbutanoate + NADP+ <=> (S)-2-Acetolactate + NADPH + H+ (R04439, EC 1.1.1.86). Catalysed by ketol-acid reductoisomerase: ilvC.
4) (R)-2,3-Dihydroxy-3-methylbutanoate => 3-Methyl-2-oxobutanoic acid. (R)-2,3-Dihydroxy-3-methylbutanoate <=> 3-Methyl-2-oxobutanoic acid + H2O (R04441, EC 4.2.1.9). Catalysed by dihydroxy-acid dehydratase: ilvD (HBDW_05300).
5) 3-Methyl-2-oxobutanoic acid => L-Valine. L-Valine + 2-Oxoglutarate <=> 3-Methyl-2-oxobutanoic acid + L-Glutamate (R01214, EC 2.6.1.42). Catalysed by branched-chain amino acid aminotransferase: HBDW_06490, HBDW_23890, HBDW_25360.
6) New starting compound: 2-Oxobutanoate => (S)-2-Aceto-2-hydroxybutanoate. Pyruvate + 2-Oxobutanoate <=> (S)-2-Aceto-2-hydroxybutanoate + CO2 (R08648, EC 2.2.1.6). Catalysed by acetolactate synthase I/II/III large subunit: HBDW_16020, HBDW_23840; acetolactate synthase I/III small subunit: ilvN.
7) (S)-2-Aceto-2-hydroxybutanoate <=> (R)-3-Hydroxy-3-methyl-2-oxopentanoate (R05069, EC 1.1.1.86). Catalysed by ketol-acid reductoisomerase: ilvC.
8) (R)-3-Hydroxy-3-methyl-2-oxopentanoate <=> (R)-2,3-Dihydroxy-3-methylpentanoate. (R)-2,3-Dihydroxy-3-methylpentanoate + NADP+ <=> (R)-3-Hydroxy-3-methyl-2-oxopentanoate + NADPH + H+ (R05068, EC 1.1.1.86). Catalysed by ketol-acid reductoisomerase: ilvC.
9) (R)-2,3-Dihydroxy-3-methylpentanoate => (S)-3-Methyl-2-oxopentanoic acid. (R)-2,3-Dihydroxy-3-methylpentanoate <=> (S)-3-Methyl-2-oxopentanoic acid + H2O (R05070, EC 4.2.1.9). Catalysed by dihydroxy-acid dehydratase: ilvD.
10) (S)-3-Methyl-2-oxopentanoic acid => L-Isoleucine. L-Isoleucine + 2-Oxoglutarate <=> (S)-3-Methyl-2-oxopentanoic acid + L-Glutamate (R02199, EC 2.6.1.42). Catalysed by branched-chain amino acid aminotransferase: HBDW_06490, HBDW_23890, HBDW_25360.

## Reaction sequence 2
1) 3-Methyl-2-oxobutanoic acid + Acetyl-CoA => alpha-Isopropylmalate. alpha-Isopropylmalate + CoA <=> Acetyl-CoA + 3-Methyl-2-oxobutanoic acid + H2O (R01213, EC 2.3.3.13). Catalysed by 2-isopropylmalate synthase: leuA (HBDW_35650).
2) alpha-Isopropylmalate <=> (2R,3S)-3-Isopropylmalate. alpha-Isopropylmalate <=> 2-Isopropylmaleate + H2O (R03968, EC 4.2.1.33). Catalysed by 3-isopropylmalate/(R)-2-methylmalate dehydratase large subunit: leuC (HBDW_34020); 3-isopropylmalate/(R)-2-methylmalate dehydratase small subunit: leuD (HBDW_34000). Then: (2R,3S)-3-Isopropylmalate <=> 2-Isopropylmaleate + H2O (R04001, EC 4.2.1.33). Catalysed by 3-isopropylmalate/(R)-2-methylmalate dehydratase large subunit: leuC; 3-isopropylmalate/(R)-2-methylmalate dehydratase small subunit: leuD.
3) (2R,3S)-3-Isopropylmalate => 4-Methyl-2-oxopentanoate. (2R,3S)-3-Isopropylmalate + NAD+ <=> (2S)-2-Isopropyl-3-oxosuccinate + NADH + H+ (R04426, EC 1.1.1.85). Catalysed by 3-isopropylmalate dehydrogenase: leuB (HBDW_33990). Then: 4-Methyl-2-oxopentanoate + CO2 <=> (2S)-2-Isopropyl-3-oxosuccinate (R01652). Non-enzymatic.

## Reaction sequence 3 (genes listed for only part of it)
1) Pyruvate => (R)-2-Methylmalate. Reaction R07399. No gene is listed for this step.
2) (R)-2-Methylmalate => 2-Methylmaleate. (R)-2-Methylmalate <=> 2-Methylmaleate + H2O (R03896, EC 4.2.1.35). Catalysed by 3-isopropylmalate/(R)-2-methylmalate dehydratase large subunit: leuC; 3-isopropylmalate/(R)-2-methylmalate dehydratase small subunit: leuD.
3) 2-Methylmaleate => D-erythro-3-Methylmalate. 2-Methylmaleate + H2O <=> D-erythro-3-Methylmalate (R03898, EC 4.2.1.35). Catalysed by 3-isopropylmalate/(R)-2-methylmalate dehydratase large subunit: leuC; 3-isopropylmalate/(R)-2-methylmalate dehydratase small subunit: leuD.
4) D-erythro-3-Methylmalate => 2-Oxobutanoate. 2-Oxobutanoate + CO2 + NADH + H+ <=> D-erythro-3-Methylmalate + NAD+ (R00994, EC 1.1.1.85). Catalysed by 3-isopropylmalate dehydrogenase: leuB.

## Further reactions
* L-Threonine => 2-Oxobutanoate. L-Threonine <=> 2-Oxobutanoate + Ammonia (R00996, EC 4.3.1.19). Catalysed by threonine dehydratase: HBDW_00560, HBDW_16720, ilvA (HBDW_40120).
* 3-Methyl-2-oxobutanoic acid <=> L-Valine. L-Valine + Pyruvate <=> 3-Methyl-2-oxobutanoic acid + L-Alanine (R01215, EC 2.6.1.66). Catalysed by alanine-synthesizing transaminase: HBDW_20270.
* L-Leucine <=> 4-Methyl-2-oxopentanoate. L-Leucine + 2-Oxoglutarate <=> 4-Methyl-2-oxopentanoate + L-Glutamate (R01090, EC 2.6.1.42). Catalysed by branched-chain amino acid aminotransferase: HBDW_06490, HBDW_23890, HBDW_25360.

The pathway described above: Valine, leucine and isoleucine biosynthesis - Herbaspirillum sp. DW155
KEGG pathway hew00290
Class: Metabolism > Amino acid metabolism

## Modules complete in this genome
* Valine/isoleucine biosynthesis, pyruvate => valine / 2-oxobutanoate => isoleucine (M00019)
* Isoleucine biosynthesis, threonine => 2-oxobutanoate => isoleucine (M00570)
* Leucine biosynthesis, 2-oxoisovalerate => 2-oxoisocaproate (M00432)
